One subsystem of Path2Models BMID000000140279, a genome-scale metabolic model of Mycobacterium bovis BCG str. Mexico: 5 reactions and 15 genes.
The model assigns no subsystems; reactions are grouped by the KEGG pathway of their KEGG reaction, so a group may be only a fragment of its pathway. Arrows are two-way because the pipeline did not curate directions.

- H2O + citraconate(2-) <=> D-erythro-3-methylmalate(2-) in the intracellular. R03898 (EC 4.2.1.35), encoded by BCGMEX_3004c or BCGMEX_3005c.
- NADH(2-) + CO(2) + 2-oxobutanoate <=> D-erythro-3-methylmalate(2-) + NAD(+) in the intracellular. (2R,3S)-3-methylmalate:NAD+ oxidoreductase (EC 1.1.1.85, 1.1.1.n5), encoded by BCGMEX_3012c.
- H2O + citraconate(2-) <=> D-citramalate(2-) in the intracellular. (R)-2-Methylmalate hydro-lyase (EC 4.2.1.35), encoded by BCGMEX_3004c or BCGMEX_3005c.
- H(+) + 2 pyruvate <=> CO(2) + 2-acetyllactate in the intracellular. pyruvate:pyruvate acetaldehydetransferase (decarboxylating) (EC 2.2.1.6, 4.1.3.18), encoded by BCGMEX_1836 or BCGMEX_3020c or BCGMEX_3021c or BCGMEX_3533c or BCGMEX_3571c or MetaCyc_GJXR_1860_MONOMER or MetaCyc_GJXR_3060_MONOMER or MetaCyc_GJXR_3061_MONOMER or MetaCyc_GJXR_3576_MONOMER or MetaCyc_GJXR_3614_MONOMER.
- CoA + itaconate(2-) + ATP <=> itaconyl-CoA(5-) + ADP + phosphate in the intracellular. Itaconate:CoA ligase (ADP-forming) (EC 6.2.1.5), encoded by BCGMEX_0976 or BCGMEX_0977.

Subsystem: C5-Branched dibasic acid metabolism